tRNA metabolism in Saccharomyces cerevisiae S288C
Subsystem of Model Exported from COBRA Toolbox (hongzhonglu/yeast_GEM_multi_omics_analysis), a genome-scale metabolic model of Saccharomyces cerevisiae S288C. It holds 21 reactions and 23 genes.

1. alanyl-tRNA synthetase (r_0157)
   ATP + L-alanine + tRNA(Ala) -> Ala-tRNA(Ala) + AMP + diphosphate  (cytoplasm)
   Genes: ALA1

2. arginyl-tRNA synthetase (r_0209)
   ATP + L-arginine + tRNA(Arg) -> AMP + Arg-tRNA(Arg) + diphosphate  (cytoplasm)
   Genes: YDR341C

3. Asparaginyl-tRNA synthetase (r_0212)
   ATP + L-asparagine + tRNA(Asn) -> AMP + Asn-tRNA(Asn) + diphosphate  (cytoplasm)
   Genes: DED81

4. Aspartyl-tRNA synthetase (r_0220)
   ATP + L-aspartate + tRNA(Asp) -> AMP + Asp-tRNA(Asp) + diphosphate  (cytoplasm)
   Genes: DPS1

5. cysteinyl-tRNA synthetase (r_0313)
   ATP + L-cysteine + tRNA(Cys) -> AMP + Cys-tRNA(Cys) + diphosphate  (cytoplasm)
   Genes: CRS1

6. glutaminyl-tRNA synthetase (r_0478)
   ATP + L-glutamine + tRNA(Gln) -> AMP + diphosphate + Gln-tRNA(Gln)  (cytoplasm)
   Genes: GLN4

7. glutamyl-tRNA synthetase (r_0479)
   ATP + L-glutamate + tRNA(Glu) -> AMP + diphosphate + Glu-tRNA(Glu)  (cytoplasm)
   Genes: GUS1

8. glycyl-tRNA synthetase (r_0512)
   ATP + L-glycine + tRNA(Gly) -> AMP + diphosphate + Gly-tRNA(Gly)  (cytoplasm)
   Genes: GRS1 or GRS2

9. histidyl-tRNA synthetase (r_0539)
   ATP + L-histidine + tRNA(His) -> AMP + diphosphate + His-tRNA(His)  (cytoplasm)
   Genes: HTS1

10. isoleucyl-tRNA synthetase (r_0665)
   ATP + L-isoleucine + tRNA(Ile) -> AMP + diphosphate + Ile-tRNA(Ile)  (cytoplasm)
   Genes: ILS1

11. leucyl-tRNA synthetase (r_0701)
   ATP + L-leucine + tRNA(Leu) -> AMP + diphosphate + Leu-tRNA(Leu)  (cytoplasm)
   Genes: CDC60

12. lysyl-tRNA synthetase (r_0711)
   ATP + L-lysine + tRNA(Lys) -> AMP + diphosphate + Lys-tRNA(Lys)  (cytoplasm)
   Genes: KRS1

13. methionyl-tRNA synthetase (r_0729)
   ATP + L-methionine + tRNA(Met) -> AMP + diphosphate + Met-tRNA(Met)  (cytoplasm)
   Genes: MES1

14. phenylalanyl-tRNA synthetase (r_0852)
   ATP + L-phenylalanine + tRNA(Phe) -> AMP + diphosphate + Phe-tRNA(Phe)  (cytoplasm)
   Genes: FRS2 and FRS1

15. prolyl-tRNA synthetase (r_0941)
   ATP + L-proline + tRNA(Pro) -> AMP + diphosphate + Pro-tRNA(Pro)  (cytoplasm)
   Genes: YHR020W
   Note: model.S(601,719) curated (PR #222)

16. seryl-tRNA synthetase (r_0995)
   ATP + L-serine + tRNA(Ser) -> AMP + diphosphate + Ser-tRNA(Ser)  (cytoplasm)
   Genes: SES1 or DIA4

17. threonyl-tRNA synthetase (r_1042)
   ATP + L-threonine + tRNA(Thr) -> AMP + diphosphate + Thr-tRNA(Thr)  (cytoplasm)
   Genes: THS1

18. tryptophanyl-tRNA synthetase (r_1057)
   ATP + L-tryptophan + tRNA(Trp) -> AMP + diphosphate + Trp-tRNA(Trp)  (cytoplasm)
   Genes: WRS1

19. tyrosyl-tRNA synthetase (r_1066)
   ATP + L-tyrosine + tRNA(Tyr) -> AMP + diphosphate + Tyr-tRNA(Tyr)  (cytoplasm)
   Genes: TYS1

20. valyl-tRNA synthetase (r_1089)
   ATP + L-valine + tRNA(Val) -> AMP + diphosphate + Val-tRNA(Val)  (cytoplasm)
   Genes: VAS1

21. valyl-tRNA synthetase (r_1090)
   ATP + L-valine + tRNA(Val) -> AMP + diphosphate + Val-tRNA(Val)  (cytoplasm)
   Genes: VAS1